One subsystem of AA2 (Toepfer-Lab/C7-maize-syncom), a genome-scale metabolic model of an organism or community that the file does not name: 3 reactions and 6 genes.
The model file names no subsystems; reactions are grouped by the subsystem or pathway that their identifiers have in BiGG, VMH, KEGG or MetaCyc, so a group may be only a fragment of its pathway.

1. Glutathione peridoxase, EC 1.11.1.9
   2 Reduced glutathione + Hydrogen peroxide => Oxidized glutathione + 2 H2O  (cytosol)
   Genes: WP_064321814.1 or WP_079213338.1
   Rhea 16833, 16834; KEGG R00274; MetaNetX MNXR100446

2. Glutathione hydralase (periplasmic), EC 3.4.19.13
   Reduced glutathione + H2O => Cys Gly + L-Glutamate  (cytosol)
   Genes: WP_079213547.1
   Rhea 28807, 28808; KEGG R00494; MetaNetX MNXR100136

3. 5-Oxoproline amidohydrolase (ATP-hydrolysing) (ir), EC 3.5.2.9
   5-Oxoproline + ATP + 2 H2O => ADP + L-Glutamate + H+ + Phosphate  (cytosol)
   Genes: WP_193435263.1 or (WP_079213559.1 and WP_079213560.1)
   Rhea 10348, 10349; KEGG R00251; MetaNetX MNXR138674

Subsystem: Glutathione metabolism